One subsystem of Path2Models BMID000000142294, a genome-scale metabolic model of Methanolobus psychrophilus R15: 1 reaction and 4 genes.
The model assigns no subsystems; reactions are grouped by the KEGG pathway of their KEGG reaction, so a group may be only a fragment of its pathway. Arrows are two-way because the pipeline did not curate directions.

reaction | equation | compartment | EC | gene rule | PMID
L-glutamate:NAD+ oxidoreductase (deaminating) | H2O + NAD(+) + L-glutamate ⇌ H(+) + NADH(2-) + NH4(+) + 2-oxoglutarate | intracellular | 1.4.1.2, 1.4.1.3, 1.4.1.4 | Mpsy_0945 or Mpsy_1624 or Mpsy_2379 or Mpsy_2918 | -

Subsystem: Taurine and hypotaurine metabolism